One subsystem of Unconfirmed_Organism:_Genus_species_SEED_model (diCenzo-GC/M14_genome_analyses), a genome-scale metabolic model of an organism or community that the file does not name: 21 reactions and 34 genes.
The model file names no subsystems; reactions are grouped by the subsystem or pathway that their identifiers have in BiGG, VMH, KEGG or MetaCyc, so a group may be only a fragment of its pathway.

reaction | equation | compartment | EC | gene rule | PMID
ATP:shikimate 3-phosphotransferase | ATP + Shikimate <=> ADP + H+ + 3-phosphoshikimate | cytosol_0 | 2.7.1.71 | BLJAPNOD_01379 or CDS_1350 | -
Phosphoenolpyruvate 3 phosphoshikimate 5 O 1 carboxyvinyl transferase | Phosphoenolpyruvate + 3-phosphoshikimate <=> Phosphate + 5-O--1-Carboxyvinyl-3-phosphoshikimate | cytosol_0 | 2.5.1.19 | BLJAPNOD_03851 or BLJAPNOD_00417 | -
5 O 1 Carboxyvinyl 3 phosphoshikimate phosphate lyase chorismate forming | 5-O--1-Carboxyvinyl-3-phosphoshikimate => Phosphate + Chorismate | cytosol_0 | 4.2.3.5 | BLJAPNOD_03797 or CDS_3726 | -
Chorismate pyruvate-lyase (amino-accepting) | L-Glutamine + Chorismate => Pyruvate + L-Glutamate + H+ + Anthranilate | cytosol_0 | 4.1.3.27 | BLJAPNOD_01828 and BLJAPNOD_01828 | -
N 5 Phospho D ribosylanthranilate pyrophosphate phosphoribosyl transferase | Anthranilate + PRPP => PPi + H+ + N-5-phosphoribosyl-anthranilate | cytosol_0 | 2.4.2.18 | CDS_2850 or BLJAPNOD_02899 | -
N-(5-Phospho-beta-D-ribosyl)anthranilate ketol-isomerase | N-5-phosphoribosyl-anthranilate <=> 1-(2-carboxyphenylamino)-1-deoxyribulose 5-phosphate | cytosol_0 | 5.3.1.24 | BLJAPNOD_00603 | -
1 2 Carboxyphenylamino 1 deoxy D ribulose 5 phosphate carboxy lyasecyclizing | H+ + 1-(2-carboxyphenylamino)-1-deoxyribulose 5-phosphate => H2O + CO2 + Indoleglycerol phosphate | cytosol_0 | 4.1.1.48 | CDS_2851 or BLJAPNOD_02900 | -
1S 2R 1 C indol 3 ylglycerol 3 phosphate D glyceraldehyde 3 phosphate lyase | Indoleglycerol phosphate <=> Glyceraldehyde3-phosphate + indol | cytosol_0 | 4.1.2.8, 4.2.1.20 | ((CDS_590 or BLJAPNOD_00601) and (CDS_591 or BLJAPNOD_00602)) or BLJAPNOD_03401 | -
L serine hydro lyase adding indole L tryptophan forming | L-Serine + indol => H2O + L-Tryptophan | cytosol_0 | 4.2.1.122, 4.2.1.20 | ((BLJAPNOD_00602 or CDS_591) and (BLJAPNOD_00601 or CDS_590)) or BLJAPNOD_03401 | -
chorismate pyruvate lyase amino accepting anthranilate forming | NH3 + Chorismate => H2O + Pyruvate + H+ + Anthranilate | cytosol_0 | 4.1.3.27 | BLJAPNOD_01828 and BLJAPNOD_01828 | -
Chorismate pyruvatemutase | Chorismate => Prephenate | cytosol_0 | 5.4.99.5 | unknown gene | -
Prephenate:NAD+ oxidoreductase(decarboxylating) | NAD + Prephenate => NADH + CO2 + p-hydroxyphenylpyruvate | cytosol_0 | 1.3.1.12 | BLJAPNOD_01395 or CDS_1366 | -
Prephenate:NADP+ oxidoreductase(decarboxylating) | NADP + Prephenate => NADPH + CO2 + p-hydroxyphenylpyruvate | cytosol_0 | 1.3.1.13 | BLJAPNOD_01395 or CDS_1366 | -
prephenate hydro lyase decarboxylating phenylpyruvate forming | H+ + Prephenate => H2O + CO2 + Phenylpyruvate | cytosol_0 | 4.2.1.51, 4.2.1.91 | BLJAPNOD_00453 or CDS_6070 or BLJAPNOD_00677 | -
L arogenate 2 oxoglutarate aminotransferase | Oxaloacetate + Pretyrosine <=> L-Aspartate + Prephenate | cytosol_0 | 2.6.1.57, 2.6.1.78 | BLJAPNOD_01394 or BLJAPNOD_03137 | -
Shikimate NADP plus 3 oxidoreductase | NADP + Shikimate <=> NADPH + H+ + 3-Dehydroshikimate | cytosol_0 | 1.1.1.25, 1.1.1.282 | BLJAPNOD_00629 or BLJAPNOD_05844 | -
3-Dehydroshikimate hydro-lyase | 3-Dehydroshikimate => H2O + Protocatechuate | cytosol_0 | 4.2.1.118 | CDS_5716 | -
L arogenate hydro lyase decarboxylating L phenylalanine forming | H+ + Pretyrosine => H2O + CO2 + L-Phenylalanine | cytosol_0 | 4.2.1.51, 4.2.1.91 | BLJAPNOD_00677 | -
Phosphoenolpyruvate D erythrose 4 phosphate C 1 carboxyvinyltransferase phosphate hydrolysing 2 carboxy 2 oxoethyl forming | H2O + Phosphoenolpyruvate + D-Erythrose4-phosphate => Phosphate + DAHP | cytosol_0 | 2.5.1.54, 4.1.2.15 | BLJAPNOD_02640 and unknown genes | -
2 Dehydro 3 deoxy D arabino heptonate 7 phosphate phosphate lyase cyclyzing | DAHP => Phosphate + 5-Dehydroquinate | cytosol_0 | 4.2.3.4 | CDS_1351 or BLJAPNOD_01380 | -
3-Dehydroquinate hydro-lyase | 5-Dehydroquinate => H2O + 3-Dehydroshikimate | cytosol_0 | 4.2.1.10 | (BLJAPNOD_00006 or BLJAPNOD_03267) or (CDS_6 or CDS_3206) | -

Genes: CDS_590, BLJAPNOD_00601, CDS_591, BLJAPNOD_00602, BLJAPNOD_03401, BLJAPNOD_01379, CDS_1350, BLJAPNOD_01395, CDS_1366, CDS_1351, BLJAPNOD_01380, BLJAPNOD_01828, BLJAPNOD_00629, BLJAPNOD_05844, BLJAPNOD_00453, CDS_6070, BLJAPNOD_00677, BLJAPNOD_03797, CDS_3726, BLJAPNOD_01394, BLJAPNOD_03137, CDS_5716, BLJAPNOD_00603, CDS_2850, BLJAPNOD_02899, BLJAPNOD_03851, BLJAPNOD_00417, BLJAPNOD_00006, BLJAPNOD_03267, CDS_6, CDS_3206, BLJAPNOD_02640, CDS_2851, BLJAPNOD_02900

Subsystem: Phenylalanine, tyrosine and tryptophan biosynthesis